1359159.3 (emmamglass/PATHGENN): Pyrimidine metabolism
Organism: Anaplasma phagocytophilum str. HGE2
31 reactions and 24 genes.
The model file names no subsystems; reactions are grouped by the subsystem or pathway that their identifiers have in BiGG, VMH, KEGG or MetaCyc, so a group may be only a fragment of its pathway.
Gene identifiers with a prefix, such as aph:APH_1173, appear to be sequence matches in KEGG and can belong to other species.

1. OPRT (rxn38243_c), EC 2.4.2.10
   PPi + Orotidylic acid + H+ <=> PRPP + Orotate  (cytosol)
   Genes: aph:APH_1173

2. (S)-dihydroorotate:quinone oxidoreductase (rxn31423_c), EC 1.3.5.2
   Chinone + S-Dihydroorotate <=> Quinol + Orotate  (cytosol)
   Genes: aph:APH_1013

3. CARBPSYN-RXN (rxn38060_c), EC 6.3.5.5
   H2CO3 + H2O + 2 ATP + L-Glutamine => Carbamoylphosphate + 2 ADP + Phosphate + L-Glutamate + 2 H+  (cytosol)
   Genes: aph:APH_0381 or haxi:HAALTHF_04080n or aph:APH_0249

4. ASPCARBTRANS-RXN (rxn35448_c), EC 2.1.3.2
   L-Aspartate + Carbamoylphosphate => Phosphate + H+ + N-Carbamoyl-L-aspartate  (cytosol)
   Genes: apd:YYY_02475

5. Dihydroorotase (rxn35449_c), EC 3.5.2.3
   N-Carbamoyl-L-aspartate + H+ <=> S-Dihydroorotate + H2O  (cytosol)
   Genes: aph:APH_0245

6. Cytidylate Kinase (rxn27766_c), EC 2.7.4.14, 2.7.4.25
   ATP + CMP + H+ <=> CDP + ADP  (cytosol)
   Genes: aph:APH_0274

7. 2'-Deoxycytidine diphosphate:oxidized-thioredoxin 2'-oxidoreductase (rxn30430_c), EC 1.17.4.1
   CDP + trdrd <=> H2O + dCDP + trdox  (cytosol)
   Genes: aph:APH_0331 or aph:APH_0560

8. Cytidylate Kinase (rxn28376_c), EC 2.7.4.14, 2.7.4.25
   dCMP + ATP + H+ <=> dCDP + ADP  (cytosol)
   Genes: aph:APH_0274

9. Dcdp Phosphotransferase (rxn32308_c), EC 2.7.4.6
   ATP + dCDP <=> ADP + dCTP  (cytosol)
   Genes: aph:APH_1217

10. Dctp Deaminase (rxn32567_c), EC 3.5.4.13
   dCTP + H2O + H+ <=> dUTP + NH3  (cytosol)
   Genes: aph:APH_0130

11. Dutp Pyrophosphatase (rxn32257_c), EC 3.6.1.19, 3.6.1.23
   H2O + dUTP => PPi + 2 H+ + dUMP  (cytosol)
   Genes: aph:APH_0379

12. 5,10-Methylenetetrahydrofolate,Nadph:Dump C-Methyltransferase (rxn04464_c), EC 2.1.1.148
   dUMP + FADH2 + 5-10-Methylenetetrahydrofolate <=> FAD + dTMP + Tetrahydrofolate  (cytosol)
   Genes: aph:APH_0163

13. Thymidylate Kinase (rxn33672_c), EC 2.7.4.12, 2.7.4.13, 2.7.4.9
   ATP + H+ + dTMP <=> dTDP + ADP  (cytosol)
   Genes: apy:YYU_00460

14. Dtdp Phosphotransferase (rxn32898_c), EC 2.7.4.6
   ATP + dTDP <=> TTP + ADP  (cytosol)
   Genes: aph:APH_1217

15. 5'-nucleotidase (dTMP) (rxn29955_c), EC 3.1.3.35, 3.1.3.5
   H2O + dTMP => Thymidine + Phosphate  (cytosol)
   Genes: apy:YYU_02530

16. ATP:dUMP phosphotransferase (rxn30447_c), EC 2.7.4.4, 2.7.4.9
   ATP + H+ + dUMP <=> dUDP + ADP  (cytosol)
   Genes: apy:YYU_00460

17. 2'-Deoxyuridine 5'-diphosphate:oxidized-thioredoxin (rxn30431_c), EC 1.17.4.1
   UDP + trdrd <=> H2O + dUDP + trdox  (cytosol)
   Genes: aph:APH_0331 or aph:APH_0560

18. Dudp Phosphotransferase (rxn33340_c), EC 2.7.4.6
   ATP + dUDP <=> ADP + dUTP  (cytosol)
   Genes: aph:APH_1217

19. Thioredoxin Reductase (Nadph) (rxn32758_c), EC 1.6.4.5, 1.8.1.9
   trdox + NADPH + H+ <=> trdrd + NADP  (cytosol)
   Genes: rha:RHA1_ro11234 or aph:APH_0734 or sali:L593_11230 or aph:APH_0658

20. 5'-Nucleotidase (Dump) (rxn29956_c), EC 3.1.3.5
   H2O + dUMP => Deoxyuridine + Phosphate  (cytosol)
   Genes: apy:YYU_02530

21. ATP:CDP phosphotransferase (rxn32981_c), EC 2.7.4.6
   ATP + CDP <=> ADP + CTP  (cytosol)
   Genes: aph:APH_1217

22. CTP aminohydrolase (rxn00407_c), EC 3.5.4.13
   H2O + CTP + H+ <=> NH3 + UTP  (cytosol)
   Genes: aph:APH_0130

23. CTP synthase (rxn33242_c), EC 6.3.4.2
   ATP + L-Glutamine + UTP + H2O => ADP + Phosphate + L-Glutamate + CTP + 2 H+  (cytosol)
   Genes: aph:APH_0038 or hhm:BN341_18130

24. Utp:Ammonia Ligase (Adp-Forming) (rxn32058_c), EC 6.3.4.2
   NH3 + ATP + UTP => ADP + Phosphate + CTP + 2 H+  (cytosol)
   Genes: aph:APH_0038 or hhm:BN341_18130

25. ATP:UDP phosphotransferase (rxn33550_c), EC 2.7.4.6
   ATP + UDP <=> ADP + UTP  (cytosol)
   Genes: aph:APH_1217

26. ODCase (rxn38244_c), EC 4.1.1.23
   H+ + Orotidylic acid => CO2 + UMP  (cytosol)
   Genes: apd:YYY_02565

27. Ump Kinase (rxn32095_c), EC 2.7.4.14, 2.7.4.22, 2.7.4.4
   UMP + ATP + H+ <=> UDP + ADP  (cytosol)
   Genes: aph:APH_0274 or aph:APH_0111

28. Rxnqt-4150 (rxn31059_c), EC 3.1.3.5
   H2O + UMP => Uridine + Phosphate  (cytosol)
   Genes: apy:YYU_02530

29. Atp:2'-Deoxy-5-Hydroxymethylcytidine-5'-Diphosphate Phosphotransferase (rxn00107_c), EC 2.7.4.6
   2'-Deoxy-5-hydroxymethylcytidine-5'-diphosphate + ATP <=> 2'-Deoxy-5-hydroxymethylcytidine-5'-triphosphate + ADP  (cytosol)
   Genes: aph:APH_1217

30. 5'-Nucleotidase (Dcmp) (rxn29952_c), EC 3.1.3.-, 3.1.3.5
   H2O + dCMP => Deoxycytidine + Phosphate  (cytosol)
   Genes: apy:YYU_02530

31. Cytidine-5'-Monophosphate Phosphohydrolase (rxn32982_c), EC 3.1.3.5, 3.1.3.91
   H2O + CMP => Cytidine + Phosphate  (cytosol)
   Genes: apy:YYU_02530